mol1_transposed_filled_constrained (YahyaFarooqi/AntiGEM): Alanine and Aspartate Metabolism
Organism: Bacillus subtilis subsp. subtilis str. 168
4 reactions and 6 genes.
The model file names no subsystems; reactions are grouped by the subsystem or pathway that their identifiers have in BiGG, VMH, KEGG or MetaCyc, so a group may be only a fragment of its pathway.

1. Alanine racemase, EC 5.1.1.1
   L-Alanine <=> D-Alanine  (cytosol)
   Genes: alrA

2. L-alanine transaminase, EC 2.6.1.2
   2-Oxoglutarate + L-Alanine <=> L-Glutamate + Pyruvate  (cytosol)
   Genes: yugH

3. Aspartate transaminase, EC 2.6.1.1
   2-Oxoglutarate + L-Aspartate <=> L-Glutamate + Oxaloacetate  (cytosol)
   Genes: aspB

4. Asparagine synthase (glutamine-hydrolysing), EC 6.3.5.4
   L-Aspartate + ATP + L-Glutamine + H2O => AMP + L-Asparagine + L-Glutamate + H+ + Diphosphate  (cytosol)
   Genes: asnB or asnO or asnH